Cardiolipin Biosynthesis CL(16:1(9Z)/20:3(11Z,14Z,17Z)/18:2(9Z,12Z)/22:6(4Z,7Z,10Z,13Z,16Z,19Z)) (SMP0641845)

Organism: Rattus norvegicus
Category: Metabolite Pathway / Metabolic

Description:
Cardiolipin (CL) is an important component of the inner mitochondrial membrane where it constitutes about 20% of the total lipid composition. It is essential for the optimal function of numerous enzymes that are involved in mitochondrial energy metabolism (Wikipedia). Cardiolipin biosynthesis occurs mainly in the mitochondria, but there also exists an alternative synthesis route for CDP-diacylglycerol that takes place in the endoplasmic reticulum. This second route may supplement this pathway. All membrane-localized enzymes are coloured dark green in the image. First, dihydroxyacetone phosphate (or glycerone phosphate) from glycolysis is used by the cytosolic enzyme glycerol-3-phosphate dehydrogenase [NAD(+)] to synthesize sn-glycerol 3-phosphate. Second, the mitochondrial outer membrane enzyme glycerol-3-phosphate acyltransferase esterifies an acyl-group to the sn-1 position of sn-glycerol 3-phosphate to form 1-acyl-sn-glycerol 3-phosphate (lysophosphatidic acid or LPA). Third, the enzyme 1-acyl-sn-glycerol-3-phosphate acyltransferase converts LPA into phosphatidic acid (PA or 1,2-diacyl-sn-glycerol 3-phosphate) by esterifying an acyl-group to the sn-2 position of the glycerol backbone. PA is then transferred to the inner mitochondrial membrane to continue cardiolipin synthesis. Fourth, magnesium-dependent phosphatidate cytidylyltransferase catalyzes the conversion of PA into CDP-diacylglycerol. Fifth, CDP-diacylglycerol--glycerol-3-phosphate 3-phosphatidyltransferase synthesizes phosphatidylglycerophosphate (PGP). Sixth, phosphatidylglycerophosphatase and protein-tyrosine phosphatase dephosphorylates PGP to form phosphatidylglycerol (PG). Last, cardiolipin synthase catalyzes the synthesis of cardiolipin by transferring a phosphatidyl group from a second CDP-diacylglycerol to PG. It requires a divalent metal cation cofactor.

References:
PMID 15057822, PMID 22673903, PMID 15489334, PMID 15632090